EMBL GEMs Slackia piriformis YIT 12062: Fatty Acid Metabolism
Organism: Slackia piriformis YIT 12062
3 reactions.
The model file names no subsystems; reactions are grouped by the subsystem or pathway that their identifiers have in BiGG, VMH, KEGG or MetaCyc, so a group may be only a fragment of its pathway.

reaction | equation | compartment | EC | gene rule | PMID
Palmitoyl CoA desaturase  n C160CoA   n C161CoA | H+ + NADPH + O2 + Palmitoyl-CoA (n-C16:0CoA) -> 2 H2O + Hexadecenoyl-CoA (n-C16:1CoA) + NADP+ | cytosol | 1.14.19.1 | - | -
FAO10 | ATP + 9 CoA + 7 FAD + 8 H2O + 8 NAD+ + Octadecenoate (n-C18:1) -> 9 Acetyl-CoA + AMP + 7 FADH2 + 8 H+ + 8 NADH + Diphosphate | cytosol | - | - | -
FAO11 | ATP + 8 CoA + 6 FAD + 7 H2O + Hexadecenoate (n-C16:1) + 7 NAD+ -> 8 Acetyl-CoA + AMP + 6 FADH2 + 7 H+ + 7 NADH + Diphosphate | cytosol | - | - | -